Oxidative phosphorylation in Chlamydomonas reinhardtii
Subsystem of iCre1355_hetero (FarukEfe/McMasterU-iGEM-2025-Modelling), a genome-scale metabolic model of Chlamydomonas reinhardtii. It holds 12 reactions and 79 genes.

1. F0F1-ATP synthase Complex V
   ADP [mitochondria] + 3 H+ [inner Mitochondrial membrane space] + Phosphate [mitochondria] -> ATP [mitochondria] + 2 H+ [mitochondria] + H2O [mitochondria]
   Genes: Cre17.g698000.t1.2 and (Cre15.g635850.t1.2 or Cre15.g635850.t2.1) and Cre11.g467707.t1.1 and Cre16.g680000.t1.2 and Cre01.g018800.t1.2 and Cre17.g726250.t1.2 and Cre10.g420700.t1.2 and Cre01.g049600.t1.2 and (Cre02.g116750.t1.1 or Cre02.g116750.t2.1 or Cre10.g419050.t1.1 or Cre10.g419050.t2.1) and (Cre17.g731950.t1.2 or Cre17.g732000.t1.1) and Cre07.g340350.t1.1 and Cre07.g338050.t1.2 and Cre13.g581600.t1.2 and Cre17.g721300.t1.2 and Cre02.g079800.t1.2 and Cre09.g402300.t1.2 and Cre09.g415550.t1.2 and Cre09.g416150.t1.2

2. Inorganic diphosphatase, EC 3.6.1.1
   H2O + Diphosphate -> 2 Phosphate  (chloroplast)
   Genes: Cre10.g424100.t1.2 or Cre09.g387875.t1.1 or Cre09.g394436.t1.1 or Cre09.g390200.t1.1 Closed in the default model.

3. inorganic pyrophosphatase, EC 3.6.1.1
   H2O + Diphosphate -> 2 Phosphate  (mitochondria)
   Genes: Cre10.g424100.t1.2 or Cre09.g387875.t1.1 or Cre09.g394436.t1.1 or Cre09.g390200.t1.1

4. NADH:ubiquinone oxidoreductase Complex I
   5 H+ [mitochondria] + NADH [mitochondria] + Ubiquinone [mitochondria] -> NAD+ [mitochondria] + Ubiquinol [mitochondria] + 4 H+ [inner Mitochondrial membrane space]
   Genes: Cre12.g492300.t1.2 and Cre09.g402552.t1.1 and Cre11.g467767.t1.1 and Cre06.g267200.t1.2 and Cre08.g378900.t1.2 and Cre10.g450400.t1.2 and Cre10.g422600.t1.1 and Cre12.g496750.t1.2 and Cre07.g327400.t1.1 and Cre07.g333900.t1.1 and Cre10.g434450.t1.2 and Cre13.g568800.t1.2 and Cre12.g555250.t1.2 and Cre16.g664600.t1.2 and Cre06.g278188.t1.1 and Cre12.g535950.t1.2 and Cre03.g146247.t1.1 and Cre12.g511200.t1.2 and (Cre06.g293850.t1.2 or Cre09.g415850.t1.2) and Cre16.g679500.t1.2 and Cre09.g405850.t1.1 and nad4 [ChrepMp02] and nad5 [ChrepMp03] and nad2 [ChrepMp05] and nad6 [ChrepMp06] and nad1 [ChrepMp07]

5. NADH oxidoreductase, mitochondria
   H+ + NADH + Ubiquinone -> NAD+ + Ubiquinol  (mitochondria)
   Genes: Cre16.g691552.t1.1 or Cre16.g671000.t1.2

6. NADH oxidoreductase, chloroplast
   H+ + NADH + oxidized plastoquinone -> NAD+ + reduced plastoquinone  (chloroplast)
   Genes: Cre19.g750547.t1.1 or Cre19.g750547.t2.1 or Cre19.g750547.t3.1 or Cre19.g750547.t4.1 or Cre05.g232200.t1.2

7. Inorganic diphosphatase
   H2O + Diphosphate -> 2 Phosphate  (cytosol)
   Genes: Cre09.g387875.t1.1 or Cre09.g394436.t1.1

8. succinate dehydrogenase (ubiquinone)
   Succinate + Ubiquinone <-> Fumarate + Ubiquinol  (mitochondria)
   Genes: Cre14.g619133.t1.1 and Cre06.g264200.t1.2

9. succinate dehydrogenase Complex II
   FAD + Succinate -> FADH2 + Fumarate  (mitochondria)
   Genes: Cre01.g020350.t1.2

10. Cytochrome c peroxidase, mitochondrial
   2 Ferrocytochrome c + Hydrogen peroxide -> 2 Ferricytochrome c + 2 H2O  (mitochondria)
   Genes: Cre09.g401886.t1.1 and (Cre12.g522600.t1.2 or Cre15.g638500.t1.2)

11. ubiquinol-cytochrome c oxidoreductase Complex III
   2 Ferricytochrome c [mitochondria] + 2 H+ [mitochondria] + Ubiquinol [mitochondria] -> 2 Ferrocytochrome c [mitochondria] + 4 H+ [inner Mitochondrial membrane space] + Ubiquinone [mitochondria]
   Genes: Cre01.g051900.t1.2 and Cre06.g262700.t1.1 and Cre11.g468950.t1.2 and cob [ChrepMp01] and (Cre12.g522600.t1.2 or Cre15.g638500.t1.2)

12. cytochrome c oxidase Complex IV
   4 Ferrocytochrome c [mitochondria] + 8 H+ [mitochondria] + O2 [mitochondria] -> 4 Ferricytochrome c [mitochondria] + 4 H+ [inner Mitochondrial membrane space] + 2 H2O [mitochondria]
   Genes: Cre03.g154350.t1.2 and Cre01.g049500.t1.2 and Cre04.g221700.t1.2 and Cre06.g304350.t1.2 and Cre16.g691850.t1.2 and Cre13.g567600.t1.2 and Cre03.g157700.t1.2 and cox1 [ChrepMp04] and (Cre12.g522600.t1.2 or Cre15.g638500.t1.2)

Genes: Cre17.g698000.t1.2, Cre15.g635850.t1.2, Cre15.g635850.t2.1, Cre11.g467707.t1.1, Cre16.g680000.t1.2, Cre01.g018800.t1.2, Cre17.g726250.t1.2, Cre10.g420700.t1.2, Cre01.g049600.t1.2, Cre02.g116750.t1.1, Cre02.g116750.t2.1, Cre10.g419050.t1.1, Cre10.g419050.t2.1, Cre17.g731950.t1.2, Cre17.g732000.t1.1, Cre07.g340350.t1.1, Cre07.g338050.t1.2, Cre13.g581600.t1.2, Cre17.g721300.t1.2, Cre02.g079800.t1.2, Cre09.g402300.t1.2, Cre09.g415550.t1.2, Cre09.g416150.t1.2, Cre09.g401886.t1.1, Cre12.g522600.t1.2, Cre15.g638500.t1.2, Cre03.g154350.t1.2, Cre01.g049500.t1.2, Cre04.g221700.t1.2, Cre06.g304350.t1.2, Cre16.g691850.t1.2, Cre13.g567600.t1.2, Cre03.g157700.t1.2, cox1, Cre01.g051900.t1.2, Cre06.g262700.t1.1, Cre11.g468950.t1.2, cob, Cre10.g424100.t1.2, Cre09.g387875.t1.1, Cre09.g394436.t1.1, Cre09.g390200.t1.1, Cre12.g492300.t1.2, Cre09.g402552.t1.1, Cre11.g467767.t1.1, Cre06.g267200.t1.2, Cre08.g378900.t1.2, Cre10.g450400.t1.2, Cre10.g422600.t1.1, Cre12.g496750.t1.2, Cre07.g327400.t1.1, Cre07.g333900.t1.1, Cre10.g434450.t1.2, Cre13.g568800.t1.2, Cre12.g555250.t1.2, Cre16.g664600.t1.2, Cre06.g278188.t1.1, Cre12.g535950.t1.2, Cre03.g146247.t1.1, Cre12.g511200.t1.2, Cre06.g293850.t1.2, Cre09.g415850.t1.2, Cre16.g679500.t1.2, Cre09.g405850.t1.1, nad4, nad5, nad2, nad6, nad1, Cre16.g691552.t1.1, Cre16.g671000.t1.2, Cre19.g750547.t1.1, Cre19.g750547.t2.1, Cre19.g750547.t3.1, Cre19.g750547.t4.1, Cre05.g232200.t1.2, Cre14.g619133.t1.1, Cre06.g264200.t1.2, Cre01.g020350.t1.2